Pathway: C5-Branched dibasic acid metabolism - Aquiluna sp. Uisw_065
KEGG pathway aqw00660
Organism: Aquiluna sp. Uisw_065 (Prokaryotes > Bacteria > Actinomycetota > Aquiluna)
Genes are placed on KEGG's reference pathway by orthology. The organism may not use every step.
Only part of this genome's gene assignments is listed here.
Class: Metabolism > Carbohydrate metabolism

Reactions:
  Itaconate <=> Itaconyl-CoA. ATP + Itaconate + CoA <=> ADP + Orthophosphate + Itaconyl-CoA (R02404, EC 6.2.1.5). Catalysed by succinyl-CoA synthetase alpha subunit: sucD (ABXT50_01140).
